Novobiocin biosynthesis - Bacillus sp. KICET-3
KEGG pathway bakc00401
Organism: Bacillus sp. KICET-3 (Prokaryotes > Bacteria > Bacilli > Bacillus)
Projected from a reference pathway through KEGG orthologs, so not all of it need apply to this organism.
Only part of this genome's gene assignments is listed here.
Class: Metabolism > Biosynthesis of other secondary metabolites

Reactions
L-Tyrosine <=> 3-(4-Hydroxyphenyl)pyruvate. L-Tyrosine + 2-Oxoglutarate <=> 3-(4-Hydroxyphenyl)pyruvate + L-Glutamate (R00734, EC 2.6.1.9). Catalysed by histidinol-phosphate aminotransferase: hisC (R5H20_13745).
